KBase model GCF_000022565.1: Pantothenate and CoA biosynthesis
Organism: Acidobacterium capsulatum ATCC 51196
11 reactions and 8 genes.
The model file names no subsystems; reactions are grouped by the subsystem or pathway that their identifiers have in BiGG, VMH, KEGG or MetaCyc, so a group may be only a fragment of its pathway.

1. ATP:pantothenate 4'-phosphotransferase (rxn12510_c0), EC 2.7.1.33
   ATP + PAN <=> ADP + H+ + 4-phosphopantothenate  (cytosol)
   Genes: ACP_RS12270
   KEGG R03018

2. (R)-4'-Phosphopantothenate:L-cysteine ligase (rxn09177_c0), EC 6.3.2.5
   CTP + L-Cysteine + 4-phosphopantothenate => PPi + CMP + 2 H+ + (R)-4'-Phosphopantothenoyl-L-cysteine  (cytosol)
   Genes: ACP_RS02960
   KEGG R04231

3. N-[(R)-4'-Phosphopantothenoyl]-L-cysteine carboxy-lyase (rxn02341_c0), EC 4.1.1.36
   H+ + (R)-4'-Phosphopantothenoyl-L-cysteine => CO2 + Phosphopantetheine  (cytosol)
   Genes: ACP_RS02960
   KEGG R03269

4. ATP:pantetheine-4'-phosphate adenylyltransferase (rxn02175_c0), EC 2.7.7.3
   ATP + Phosphopantetheine <=> PPi + Dephospho-CoA  (cytosol)
   Genes: ACP_RS15805
   KEGG R03035

5. ATP:dephospho-CoA 3'-phosphotransferase (rxn00100_c0), EC 2.7.1.24
   ATP + Dephospho-CoA => ADP + CoA + H+  (cytosol)
   Genes: ACP_RS09450
   KEGG R00130

6. [Acyl-carrier-protein] 4'-pantetheine-phosphohydrolase (rxn06022_c0), EC 3.1.4.14
   2 H+ + Phosphopantetheine + apo-ACP => H2O + ACP  (cytosol)
   KEGG R01623

7. (R)-4'-Phosphopantothenate:L-cysteine ligase (rxn12512_c0), EC 6.3.2.5, 6.3.2.51
   ATP + L-Cysteine + 4-phosphopantothenate => PPi + AMP + 2 H+ + (R)-4'-Phosphopantothenoyl-L-cysteine  (cytosol)
   Genes: ACP_RS02960
   KEGG R04230

8. (R)-Pantoate:NADP+ 2-oxidoreductase (rxn01790_c0), EC 1.1.1.169
   NADP + Pantoate <=> NADPH + H+ + 2-Dehydropantoate  (cytosol)
   Genes: ACP_RS16570
   KEGG R02472

9. 5,10-Methylenetetrahydrofolate:3-methyl-2-oxobutanoate hydroxymethyltransferase (rxn00912_c0), EC 2.1.2.11
   H2O + 3-Methyl-2-oxobutanoate + 5-10-Methylenetetrahydrofolate <=> Tetrahydrofolate + 2-Dehydropantoate  (cytosol)
   Genes: ACP_RS09565
   KEGG R01226

10. 2,3-Dihydroxy-3-methylbutanoate:NADP+ oxidoreductase (isomerizing) (rxn02186_c0), EC 1.1.1.86
   NADPH + H+ + ALCTT <=> NADP + 2,3-Dihydroxy-isovalerate  (cytosol)
   Genes: ACP_RS16570
   KEGG R03051

11. 2,3-Dihydroxy-3-methylbutanoate hydro-lyase (rxn00898_c0), EC 4.2.1.9
   2,3-Dihydroxy-isovalerate => H2O + 3-Methyl-2-oxobutanoate  (cytosol)
   Genes: ACP_RS16585 and ACP_RS00985
   KEGG R01209